Pyrimidine metabolism in Rubrobacter xylanophilus
Subsystem of 49319.0 (lanl/friendlyNets), a genome-scale metabolic model of Rubrobacter xylanophilus. It holds 40 reactions and 28 genes.
The model file names no subsystems; reactions are grouped by the subsystem or pathway that their identifiers have in BiGG, VMH, KEGG or MetaCyc, so a group may be only a fragment of its pathway.

reaction | equation | compartment | EC | gene rule | PMID
rxn00364_c0: ATP:CMP phosphotransferase | ATP + CMP + H+ <=> ADP + CDP | cytosol | 2.7.4.14, 2.7.4.25 | WP_172620660.1 | -
rxn00409_c0: ATP:CDP phosphotransferase | ATP + CDP <=> ADP + CTP | cytosol | 2.7.4.6 | WP_143527074.1 | -
rxn05235_c0: 2'-Deoxyuridine 5'-triphosphate:oxydized-thioredoxin 2'-oxidoreductase | CTP + trdrd => H2O + dCTP + trdox | cytosol | 1.17.4.2 | - | -
rxn01673_c0: ATP:dCDP phosphotransferase | dCDP + ATP <=> dCTP + ADP | cytosol | 2.7.4.6 | WP_143527074.1 | -
rxn05289_c0: NADPH:oxidized-thioredoxin oxidoreductase | NADPH + H+ + trdox <=> NADP + trdrd | cytosol | 1.6.4.5, 1.8.1.9 | WP_143528278.1 or WP_172620730.1 | -
rxn00107_c0: ATP:2'-deoxy-5-hydroxymethylcytidine-5'-diphosphate phosphotransferase | 2'-Deoxy-5-hydroxymethylcytidine-5'-diphosphate + ATP => 2'-Deoxy-5-hydroxymethylcytidine-5'-triphosphate + ADP | cytosol | 2.7.4.6 | WP_143527074.1 | -
rxn01219_c0: ATP:dCMP phosphotransferase | dCMP + ATP + H+ <=> ADP + dCDP | cytosol | 2.7.4.14, 2.7.4.25 | WP_172620660.1 | -
rxn01218_c0: 2'-Deoxycytidine 5'-monophosphate phosphohydrolase | H2O + dCMP => Deoxycytidine + Phosphate | cytosol | 3.1.3.-, 3.1.3.5 | WP_143527679.1 or WP_143528804.1 | -
rxn01800_c0: Deoxycytidine aminohydrolase | H2O + H+ + Deoxycytidine => NH3 + Deoxyuridine | cytosol | 3.5.4.14, 3.5.4.5 | WP_244299851.1 | -
rxn01518_c0: ATP:deoxyuridine 5'-phosphotransferase | Deoxyuridine + ATP => ADP + H+ + dUMP | cytosol | 2.7.1.21 | WP_143528633.1 or WP_143528146.1 | -
rxn01517_c0: ATP:dUMP phosphotransferase | ATP + H+ + dUMP <=> ADP + dUDP | cytosol | 2.7.4.4, 2.7.4.9 | WP_274596094.1 | -
rxn01678_c0: ATP:dUDP phosphotransferase | dUDP + ATP <=> dUTP + ADP | cytosol | 2.7.4.6 | WP_143527074.1 | -
rxn01519_c0: dUTP nucleotidohydrolase | H2O + dUTP => PPi + 2 H+ + dUMP | cytosol | 3.6.1.19, 3.6.1.23 | WP_143527960.1 | -
rxn01521_c0: 2'-Deoxyuridine 5'-monophosphate phosphohydrolase | H2O + dUMP => Phosphate + Deoxyuridine | cytosol | 3.1.3.5 | WP_143527679.1 or WP_143527679.1 or WP_143528804.1 | -
rxn01799_c0: deoxyuridine:orthophosphate 2-deoxy-D-ribosyltransferase | Phosphate + Deoxyuridine <=> Uracil + deoxyribose-1-phosphate | cytosol | 2.4.2.1, 2.4.2.23, 2.4.2.3 | WP_143529038.1 or WP_143529039.1 | -
rxn00711_c0: UMP:diphosphate phospho-alpha-D-ribosyltransferase | Uracil + PRPP => PPi + H+ + UMP | cytosol | 2.4.2.9 | WP_143527028.1 and WP_143527177.1 | -
rxn00708_c0: Uridine 5'-monophosphate phosphohydrolase | H2O + UMP => Uridine + Phosphate | cytosol | 3.1.3.5 | WP_143527679.1 or WP_143528804.1 | -
rxn01366_c0: Uridine:phosphate alpha-D-ribosyltransferase | Phosphate + Uridine <=> Uracil + Ribose 1-phosphate | cytosol | 2.4.2.2, 2.4.2.3 | WP_143529039.1 | -
rxn01648_c0: Cytidine:orthophosphate alpha-D-ribosyltransferase | Phosphate + Cytidine <=> Cytosine + Ribose 1-phosphate | cytosol | 2.4.2.2 | WP_143529039.1 | -
rxn00119_c0: ATP:UMP phosphotransferase | ATP + H+ + UMP <=> ADP + UDP | cytosol | 2.7.4.14, 2.7.4.22, 2.7.4.4 | WP_143526952.1 | -
rxn01146_c0: thymidine:phosphate deoxy-alpha-D-ribosyltransferase | Thymidine + Phosphate <=> Thymine + deoxyribose-1-phosphate | cytosol | 2.4.2.2, 2.4.2.4 | WP_143529039.1 | -
rxn01520_c0: 5,10-Methylenetetrahydrofolate:dUMP C-methyltransferase | 5-10-Methylenetetrahydrofolate + dUMP => dTMP + Dihydrofolate | cytosol | 2.1.1.45 | - | -
rxn01145_c0: Thymidylate 5'-phosphohydrolase | dTMP + H2O => Phosphate + Thymidine | cytosol | 3.1.3.35, 3.1.3.5 | WP_143527679.1 or WP_143528804.1 | -
rxn01143_c0: ATP:thymidine 5'-phosphotransferase | ATP + Thymidine => ADP + H+ + dTMP | cytosol | 2.7.1.21 | WP_143528633.1 or WP_143528146.1 | -
rxn01513_c0: ATP:dTMP phosphotransferase | ATP + H+ + dTMP <=> ADP + dTDP | cytosol | 2.7.4.12, 2.7.4.13, 2.7.4.9 | WP_274596094.1 | -
rxn01512_c0: ATP:dTDP phosphotransferase | ATP + dTDP <=> ADP + TTP | cytosol | 2.7.4.6 | WP_143527074.1 | -
rxn01217_c0: dCMP aminohydrolase | H2O + H+ + dCMP => dUMP + NH3 | cytosol | 3.5.4.12 | WP_143527176.1 | -
rxn01465_c0: (S)-Dihydroorotate amidohydrolase | S-Dihydroorotate + H2O <=> N-Carbamoyl-L-aspartate + H+ | cytosol | 3.5.2.3 | WP_143527026.1 | -
rxn00363_c0: Cytidine-5'-monophosphate phosphohydrolase | H2O + CMP => Cytidine + Phosphate | cytosol | 3.1.3.5, 3.1.3.91 | WP_143527679.1 or WP_143528804.1 | -
rxn01368_c0: Cytidine aminohydrolase | H2O + H+ + Cytidine => NH3 + Uridine | cytosol | 3.5.4.5 | WP_244299851.1 | -
rxn00414_c0: hydrogen-carbonate:L-glutamine amido-ligase (ADP-forming, carbamate-phosphorylating) | H2O + 2 ATP + L-Glutamine + H2CO3 => 2 ADP + Phosphate + L-Glutamate + 2 H+ + Carbamoylphosphate | cytosol | 6.3.5.5 | WP_143527024.1 and WP_143527025.1 | -
rxn01018_c0: Carbamoyl-phosphate:L-aspartate carbamoyltransferase | L-Aspartate + Carbamoylphosphate => Phosphate + H+ + N-Carbamoyl-L-aspartate | cytosol | 2.1.3.2 | WP_143528177.1 or WP_143527027.1 | -
rxn01361_c0: (S)-dihydroorotate:NAD+ oxidoreductase | NAD + S-Dihydroorotate <=> NADH + H+ + Orotate | cytosol | 1.3.1.14, 1.3.3.2 | WP_143527023.1 or WP_143527022.1 | -
rxn01362_c0: Orotidine-5'-phosphate:diphosphate phospho-alpha-D-ribosyl-transferase | Orotate + PRPP => PPi + H+ + Orotidylic acid | cytosol | 2.4.2.10 | WP_143527664.1 | -
rxn00710_c0: orotidine-5'-phosphate carboxy-lyase (UMP-forming) | Orotidylic acid + H+ => UMP + CO2 | cytosol | 4.1.1.23 | WP_143527661.1 | -
rxn01626_c0: 5,6-Dihydrouracil amidohydrolase | Hydrouracil + H2O => 3-Ureidopropanoate + H+ | cytosol | 3.5.2.2 | WP_143528058.1 | -
rxn02190_c0: 5,6-Dihydrothymine amidohydrolase | Dihydrothymine + H2O => 3-Ureidoisobutyrate + H+ | cytosol | 3.5.2.2 | WP_143528058.1 | -
rxn00117_c0: ATP:UDP phosphotransferase | ATP + UDP <=> ADP + UTP | cytosol | 2.7.4.6 | WP_143527074.1 | -
rxn00412_c0: UTP:L-glutamine amido-ligase (ADP-forming) | H2O + ATP + L-Glutamine + UTP => ADP + Phosphate + L-Glutamate + CTP + 2 H+ | cytosol | 6.3.4.2 | WP_143526996.1 | -
rxn00410_c0: UTP:ammonia ligase(ADP-forming) | ATP + NH3 + UTP => ADP + Phosphate + CTP + 2 H+ | cytosol | 6.3.4.2 | WP_143526996.1 | -

Genes: WP_172620660.1, WP_143527074.1, WP_143527679.1, WP_143528804.1, WP_143527661.1, WP_143527176.1, WP_143527664.1, WP_143527026.1, WP_143529039.1, WP_143528633.1, WP_143528146.1, WP_143527028.1, WP_143527177.1, WP_143526996.1, WP_143528177.1, WP_143527027.1, WP_143527024.1, WP_143527025.1, WP_143527023.1, WP_143527022.1, WP_274596094.1, WP_244299851.1, WP_143528058.1, WP_143526952.1, WP_143529038.1, WP_143527960.1, WP_143528278.1, WP_172620730.1